Organism: Saccharomyces cerevisiae S288C
Source: YMDB

Reactions of these enzymes among the pathway's metabolites:
1. PA(15:1(11Z)/16:0) + Hydrogen Ion + Cytidine triphosphate => Pyrophosphate + CDP-DG(15:1(11Z)/16:0); enzyme: Phosphatidate cytidylyltransferase (CDS1), Phosphatidate cytidylyltransferase, mitochondrial (TAM41)
2. CDP-DG(15:1(11Z)/16:0) + Glycerol 3-phosphate => PGP(15:1(11Z)/16:0) + Hydrogen Ion + Cytidine monophosphate; enzyme: CDP-diacylglycerol--glycerol-3-phosphate 3-phosphatidyltransferase (PGS1)
3. PGP(15:1(11Z)/16:0) + Water => Phosphate + PG(15:1(11Z)/16:0); enzyme: Phosphatidylglycerophosphatase GEP4, mitochondrial (GEP4)
4. PG(15:1(11Z)/16:0) + CDP-DG(16:1(9Z)/25:1(11Z)) => Cytidine monophosphate + Hydrogen Ion + CL(15:1(11Z)/16:0/16:1(9Z)/25:1(11Z)); enzyme: Cardiolipin synthase (CRD1)
5. CL(15:1(11Z)/16:0/16:1(9Z)/25:1(11Z)) => 1-MLCL(0:0/16:0/16:0/16:0); enzyme: Cld1p (N1P9W4)
6. 2-MLCL(16:0/16:0/16:0/0:0) => CL(15:1(11Z)/16:0/16:1(9Z)/25:1(11Z)); enzyme: Taz1p (N1NWI7)

Proteins:
Probable 1-acyl-sn-glycerol-3-phosphate acyltransferase (SLC1, YDL052C, P33333); Glycerol-3-phosphate O-acyltransferase 1 (GPT1, YBL011W, P32784); Glycerol-3-phosphate O-acyltransferase 2 (GPT2, YKR067W, P36148); Lysophospholipid acyltransferase (ALE1, YOR175C, Q08548); CDP-diacylglycerol--glycerol-3-phosphate 3-phosphatidyltransferase (PGS1, YCL004W, P25578); Phosphatidate cytidylyltransferase (CDS1, YBR029C, P38221); Cardiolipin synthase (CRD1, YDL142C, Q07560); Lipase 5 (TGL5, YOR081C, Q12043); Lipase 4 (TGL4, YKR089C, P36165); Phosphatidylglycerophosphatase GEP4, mitochondrial (GEP4, YHR100C, P38812); Taz1p (N1NWI7); Cld1p (N1P9W4); Mitochondrial distribution and morphology protein 35 (MDM35, YKL053C-A, O60200); Mitochondrial distribution and morphology protein 10 (MDM10, YAL010C, P18409); Maintenance of mitochondrial morphology protein 1 (MMM1, YLL006W, P41800); Mitochondrial distribution and morphology protein 34 (MDM34, YGL219C, P53083); Phosphatidate cytidylyltransferase, mitochondrial (TAM41, YGR046W, P53230); Protein UPS1, mitochondrial (UPS1, YLR193C, Q05776); Lysophosphatidic acid:oleoyl-CoA acyltransferase 1 (LOA1, YPR139C, Q06508); Mitochondrial distribution and morphology protein 12 (MDM12, YOL009C, Q92328)

Metabolites:
Coenzyme A; Glycerol 3-phosphate; Pyrophosphate; LPA(16:0/0:0); Cytidine triphosphate; Palmityl-CoA; Dihydroxyacetone phosphate; Cytidine monophosphate; NADPH; NADP; hexadec-2-enoyl-CoA; palmitoyl-CoA; hydron; water; phosphate; PA(16:0/16:1(9Z)); CL(15:1(11Z)/16:0/16:1(9Z)/25:1(11Z)); 1-MLCL(0:0/16:0/16:0/16:0); 2-MLCL(16:0/16:0/16:0/0:0); CDP-DG(15:1(11Z)/16:0); CDP-DG(16:1(9Z)/25:1(11Z)); PA(15:1(11Z)/16:0); PGP(15:1(11Z)/16:0); PG(15:1(11Z)/16:0); Glycerone phosphate

Pathway: Cardiolipin Biosynthesis CL(15:1(11Z)/16:0/16:1(9Z)/25:1(11Z)) (PW012034)